Citrate cycle (TCA cycle) - rtea
KEGG pathway rtea00020
Organism: rtea
Projected from a reference pathway through KEGG orthologs, so not all of it need apply to this organism.
Class: Metabolism > Carbohydrate metabolism

[Reactions]
- Acetyl-CoA + Oxaloacetate <=> Citrate. Citrate + CoA <=> Acetyl-CoA + H2O + Oxaloacetate (R00351, EC 2.3.3.1). Catalysed by citrate synthase: HK414_01110, HK414_06810.
- Succinyl-CoA <=> Succinate. ATP + Succinate + CoA <=> ADP + Orthophosphate + Succinyl-CoA (R00405, EC 6.2.1.5). Catalysed by succinyl-CoA synthetase alpha subunit: sucD (HK414_27570); succinyl-CoA synthetase beta subunit: sucC (HK414_27575).
- Succinate <=> Fumarate. Quinone + Succinate <=> Hydroquinone + Fumarate (R02164, EC 1.3.5.1). Catalysed by succinate dehydrogenase cytochrome b subunit: sdhC (HK414_20225); succinate dehydrogenase membrane anchor subunit: sdhD (HK414_20230).
